Benzoate degradation in an organism or community that the file does not name
Subsystem of S20_minglc_871_04-11-2021 (andreas-wagner-uzh/community-assembly-2022), a genome-scale metabolic model of an organism or community that the file does not name. It holds 14 reactions.
The model file names no subsystems; reactions are grouped by the subsystem or pathway that their identifiers have in BiGG, VMH, KEGG or MetaCyc, so a group may be only a fragment of its pathway.

1. pimeloyl-CoA:NAD+ oxidoreductase
   NAD + Pimeloyl-CoA -> NADH + H+ + 6-Carboxyhex-2-enoyl-CoA  (cytosol)

2. 2-Pyrone-4,6-dicarboxylate lactonohydrolase
   H2O + 2-Pyrone-4,6-dicarboxylate -> 4-Carboxy-2-hydroxyhexa-2,4-dienedioate  (cytosol)

3. 4-Carboxymethylbut-3-en-4-olide enol-lactonohydrolase
   H2O + 3-oxoadipate-enol-lactone -> 3-Oxoadipate  (cytosol)

4. Benzoate:CoA ligase (AMP-forming)
   ATP + CoA + Benzoate -> PPi + AMP + Benzoyl-CoA  (cytosol)

5. rxn03898
   NADPH + O2 + H+ + Benzoate -> NADP + cis-1,2-dihydroxybenzoate  (cytosol)

6. Benzene-1,2,4-triol:oxygen 1,2-oxidoreductase (decyclizing)
   O2 + Hydroxyquinol -> 3-Hydroxy-cis,cis-muconate  (cytosol)

7. 2,5-Dihydro-5-oxofuran-2-acetate lyase (decyclizing)
   cis,cis-Muconate <-> (+)-Muconolactone  (cytosol)

8. 2-Carboxy-2,5-dihydro-5-oxofuran-2-acetate lyase (decyclizing)
   4-Carboxymuconolactone <-> 3-Carboxy-cis,cis-muconate  (cytosol)

9. Protocatechuate:oxygen 3,4-oxidoreductase (decyclizing)
   O2 + Protocatechuate -> 3-Carboxy-cis,cis-muconate  (cytosol)

10. Protocatechuate:oxygen 4,5-oxidoreductase (decyclizing)
   O2 + Protocatechuate -> 4-Carboxy-2-hydroxymuconate semialdehyde  (cytosol)

11. 2-Hydroxy-2-hydropyrone-4,6-dicarboxylate lyase (decyclizing)
   4-Carboxy-2-hydroxymuconate semialdehyde -> 2-Hydroxy-2-hydropyrone-4,6-dicarboxylate  (cytosol)

12. rxn11610
   H2O + 4-Carboxy-2-hydroxymuconate semialdehyde -> for + 4-Methylene-2-oxoglutarate  (cytosol)

13. 3-hydroxybenzoate,NADH:oxygen oxidoreductase (6-hydroxylating)
   NADH + O2 + H+ + 3-Hydroxybenzoate -> H2O + NAD + Gentisate  (cytosol)

14. dicarboxylate 3oxoacyl-coa thiolase (c7:0)
   CoA + 3-Ketopimelyl-CoA -> Acetyl-CoA + Glutaryl-CoA  (cytosol)